One subsystem of AGORA2 Staphylococcus aureus M1193, a genome-scale metabolic model of Staphylococcus aureus M1193, version 2.01: 5 reactions and 6 genes.

reaction | equation | compartment | EC | gene rule | PMID
acetolactate decarboxylase | (S)-2-Acetolactate + proton → (R)-Acetoin + Carbon dioxide | cytosol | 4.1.1.5 | I893_RS05735 or I893_RS07655 | -
acetoin dehydrogenase complex | (R)-Acetoin + Coenzyme A + Nicotinamide adenine dinucleotide ⇌ Acetaldehyde + Acetyl-CoA + proton + Nicotinamide adenine dinucleotide - reduced | cytosol | 2.3.1.190 | - | -
R R butanediol dehydrogenase | R R 2 3 Butanediol + Nicotinamide adenine dinucleotide ⇌ (R)-Acetoin + proton + Nicotinamide adenine dinucleotide - reduced | cytosol | 1.1.1.4 | I893_RS08775 or I893_RS17845 | -
acyl-CoA dehydrogenase (butanoyl-CoA) | crotonoyl-CoA(4-) + proton + Nicotinamide adenine dinucleotide - reduced ⇌ Butanoyl-CoA + Nicotinamide adenine dinucleotide | cytosol | 1.3.8.1 | I893_RS09015 or I893_RS06105 | -
acyl-CoA dehydrogenase (hexanoyl-CoA) | proton + trans-Hex-2-enoyl-CoA + Nicotinamide adenine dinucleotide - reduced ⇌ Hexanoyl-CoA (n-C6:0CoA) + Nicotinamide adenine dinucleotide | cytosol | 1.3.8.1 | I893_RS09015 or I893_RS06105 | -

Genes: I893_RS05735, I893_RS07655, I893_RS09015, I893_RS06105, I893_RS08775, I893_RS17845

Subsystem: Butanoate metabolism